One subsystem of Lactobacillus backii strain TMW 1.1989 (Tjmoutinho/Lactobacillus), a genome-scale metabolic model of Loigolactobacillus backii: 6 reactions and 5 genes.
The model file names no subsystems; reactions are grouped by the subsystem or pathway that their identifiers have in BiGG, VMH, KEGG or MetaCyc, so a group may be only a fragment of its pathway.

- L-Malate <-> H2O + Fumarate in the cytosol. (S)-malate hydro-lyase (fumarate-forming) (EC 4.2.1.2), encoded by 375175_._20_._peg_._1343.
- NADP + Isocitrate <-> NADPH + H+ + Oxalosuccinate in the cytosol. Isocitrate:NADP+ oxidoreductase (decarboxylating) (EC 1.1.1.42), encoded by 375175_._20_._peg_._878.
- H+ + Oxalosuccinate -> CO2 + 2-Oxoglutarate in the cytosol. oxalosuccinate carboxy-lyase (2-oxoglutarate-forming) (EC 1.1.1.42, 4.1.1.-), encoded by 375175_._20_._peg_._878.
- Isocitrate <-> H2O + cis-Aconitate in the cytosol. isocitrate hydro-lyase (cis-aconitate-forming) (EC 4.2.1.3), encoded by 375175_._20_._peg_._1915.
- Citrate <-> H2O + cis-Aconitate in the cytosol. citrate hydro-lyase (cis-aconitate-forming) (EC 4.2.1.3, 4.2.1.4), encoded by 375175_._20_._peg_._1915.
- H2O + Acetyl-CoA + Oxaloacetate -> CoA + H+ + Citrate in the cytosol. acetyl-CoA:oxaloacetate C-acetyltransferase (thioester-hydrolysing) (EC 2.3.3.1, 2.3.3.16, 2.3.3.3), encoded by 375175_._20_._peg_._1914 or 375175_._20_._peg_._855.

Subsystem: Citrate cycle (TCA cycle)